filtered-Reactions.tbl (DriesClose/Validation-PaRMMoSaHN): Calvin-Benson-Bassham cycle
Organism: an organism or community that the file does not name
12 reactions and 7 genes.

reaction | equation | compartment | EC | gene rule | PMID
rxn00549_c0: D-Fructose-1,6-bisphosphate 1-phosphohydrolase | H2O + D-fructose-1,6-bisphosphate -> Phosphate + D-fructose-6-phosphate | cytosol | 3.1.3.11 | BPNJPA_10420 | -
rxn00786_c0: D-fructose-1,6-bisphosphate D-glyceraldehyde-3-phosphate-lyase (glycerone-phosphate-forming) | D-fructose-1,6-bisphosphate <-> Glycerone-phosphate + Glyceraldehyde3-phosphate | cytosol | 4.1.2.13, 4.1.2.7 | BPNJPA_01230 or BPNJPA_12325 | -
rxn00747_c0: D-glyceraldehyde-3-phosphate aldose-ketose-isomerase | Glyceraldehyde3-phosphate <-> Glycerone-phosphate | cytosol | 5.3.1.1 | BPNJPA_06125 | -
rxn01334_c0: Sedoheptulose 1,7-bisphosphate D-glyceraldehyde-3-phosphate-lyase | Sedoheptulose 1,7-bisphosphate <-> Glycerone-phosphate + D-Erythrose4-phosphate | cytosol | 4.1.2.13, 4.1.2.7 | BPNJPA_01230 or BPNJPA_12325 | -
rxn01870_c0: D-Fructose 1-phosphate D-glyceraldehyde-3-phosphate-lyase | D-fructose-1-phosphate <-> Glycerone-phosphate + D-Glyceraldehyde | cytosol | 4.1.2.13, 4.1.2.7 | BPNJPA_01230 or BPNJPA_12325 | -
rxn15116_c0: beta-D-fructose-1,6-bisphosphate D-glyceraldehyde-3-phosphate-lyase (glycerone-phosphate-forming) | 1,6-di-O-phosphonato-beta-D-fructofuranose <-> Glycerone-phosphate + Glyceraldehyde3-phosphate | cytosol | 4.1.2.13, 4.1.2.7 | BPNJPA_01230 or BPNJPA_12325 | -
rxn01100_c0: ATP:3-phospho-D-glycerate 1-phosphotransferase | ATP + 3-Phosphoglycerate <-> ADP + 1,3-Bisphospho-D-glycerate | cytosol | 2.7.2.3 | BPNJPA_06120 | -
rxn00782_c0: D-Glyceraldehyde-3-phosphate:NADP+ oxidoreductase(phosphorylating) | H+ + NADPH + 1,3-Bisphospho-D-glycerate -> Phosphate + NADP + Glyceraldehyde3-phosphate | cytosol | 1.2.1.13 | BPNJPA_06115 | -
rxn01116_c0: D-Ribulose-5-phosphate 3-epimerase | D-Ribulose5-phosphate <-> D-Xylulose5-phosphate | cytosol | 5.1.3.1 | BPNJPA_04385 | -
rxn15494_c0: beta-D-Fructose 1,6-bisphosphate 1-phosphohydrolase | H2O + 1,6-di-O-phosphonato-beta-D-fructofuranose -> Phosphate + 6-O-phosphonato-beta-D-fructofuranose | cytosol | 3.1.3.11 | BPNJPA_10420 | -
rxn33589_c0: Fructose-bisphosphatase | H2O + 1,6-di-O-phosphonato-beta-D-fructofuranose -> Phosphate + D-fructose-6-phosphate | cytosol | 3.1.3.11 | BPNJPA_10420 | -
rxn33862_c0: Ribulose Phosphate 3 Epimerase | L-ribulose-5-phosphate <-> L-Xylulose 5-phosphate | cytosol | 5.1.3.1 | BPNJPA_04385 | -

Genes: BPNJPA_10420, BPNJPA_06125, BPNJPA_06115, BPNJPA_01230, BPNJPA_12325, BPNJPA_06120, BPNJPA_04385